657318.4 (emmamglass/PATHGENN): Fatty acid elongation
Organism: Agathobacter rectalis DSM 17629
8 reactions and 3 genes.
The model file names no subsystems; reactions are grouped by the subsystem or pathway that their identifiers have in BiGG, VMH, KEGG or MetaCyc, so a group may be only a fragment of its pathway.
Gene identifiers with a prefix, such as dwd:DSCW_13940, appear to be sequence matches in KEGG and can belong to other species.

1. Palmitoyl-Coa Deacylase (rxn20503_c), EC 3.1.2.2, 3.1.2.22
   H2O + Palmitoyl-CoA → CoA + H+ + Palmitate  (cytosol)
   Genes: dwd:DSCW_13940

2. 3-Hydroxyacyl-Coa Dehydrogenase (C16:0) (rxn34739_c), EC 1.1.1.211, 1.1.1.35
   3-Oxopalmitoyl-CoA + NADH + H+ ⇌ (S)-3-Hydroxyhexadecanoyl-CoA + NAD  (cytosol)
   Genes: cagg:HYG79_00850

3. 3-Hydroxyacyl-Coa Dehydrogenase (C8:0) (rxn34735_c), EC 1.1.1.211, 1.1.1.35
   3-Oxooctanoyl-CoA + NADH + H+ ⇌ (S)-Hydroxyoctanoyl-CoA + NAD  (cytosol)
   Genes: cagg:HYG79_00850

4. 3-Hydroxyacyl-Coa Dehydrogenase (C10:0) (rxn34736_c), EC 1.1.1.211, 1.1.1.35
   3-Oxodecanoyl-CoA + NADH + H+ ⇌ (S)-Hydroxydecanoyl-CoA + NAD  (cytosol)
   Genes: cagg:HYG79_00850

5. 3-Hydroxyacyl-Coa Dehydrogenase (C12:0) (rxn34737_c), EC 1.1.1.211, 1.1.1.35
   3-Oxododecanoyl-CoA + NADH + H+ ⇌ (S)-3-Hydroxydodecanoyl-CoA + NAD  (cytosol)
   Genes: cagg:HYG79_00850

6. 3-Hydroxyacyl-Coa Dehydrogenase (C14:0) (rxn34738_c), EC 1.1.1.211, 1.1.1.35
   3-Oxotetradecanoyl-CoA + NADH + H+ ⇌ (S)-3-Hydroxytetradecanoyl-CoA + NAD  (cytosol)
   Genes: cagg:HYG79_00850

7. Acetyl-Coa C-Acyltransferase, Putative / 3-Ketoacyl-Coa Thiolase, Putative (rxn19980_c), EC 2.3.1.16, 2.3.1.9
   Acetyl-CoA + Butyryl-CoA ⇌ CoA + 3-Oxohexanoyl-CoA  (cytosol)
   Genes: ere:EUBREC_0733

8. 3-Hydroxyacyl-Coa Dehydrogenase (C6:0) (rxn34734_c), EC 1.1.1.211, 1.1.1.35
   3-Oxohexanoyl-CoA + NADH + H+ ⇌ (S)-Hydroxyhexanoyl-CoA + NAD  (cytosol)
   Genes: cagg:HYG79_00850